2016_01_11_model (marichards/methanococcus): Polyprenyl Diphosphate Biosynthesis
Organism: an organism or community that the file does not name
4 reactions and 1 gene.

1. GGTT (rxn05287[c0]), EC 2.5.1.81
   Isopentenyldiphosphate + Geranylgeranyl diphosphate → PPi + pendp  (cytosol)
   Genes: mmp0045

2. PPTT (rxn03892[c0]), EC 2.5.1.33
   Isopentenyldiphosphate + pendp → PPi + all-trans-Hexaprenyl diphosphate  (cytosol)
   Genes: mmp0045

3. trans-hexaprenyltranstransferase (rxn03891[c0]), EC 2.5.1.30
   Isopentenyldiphosphate + all-trans-Hexaprenyl diphosphate ⇌ PPi + all-trans-Heptaprenyl diphosphate  (cytosol)
   Genes: mmp0045

4. rxn12008 (rxn12008[c0]), EC 2.5.1.-
   Isopentenyldiphosphate + all-trans-Heptaprenyl diphosphate → PPi + Farnesylfarnesylgeraniol  (cytosol)
   Genes: mmp0045